One subsystem of 1472761.0 (lanl/friendlyNets), a genome-scale metabolic model of Enorma massiliensis: 14 reactions and 1 gene.
The model file names no subsystems; reactions are grouped by the subsystem or pathway that their identifiers have in BiGG, VMH, KEGG or MetaCyc, so a group may be only a fragment of its pathway.

1. L-Glutamate:tRNA(Glu) ligase (AMP-forming), EC 6.1.1.17, 6.1.1.24
   tRNA-Glu + ATP + L-Glutamate → L-Glutamyl-tRNA-Glu + PPi + AMP + H+  (cytosol)
   Genes: WP_022349106.1 or WP_022349106.1

2. 5-aminolevulinate hydro-lyase (adding 5-aminolevulinate and cyclizing; porphobilinogen-forming), EC 4.2.1.24
   2 5-Aminolevulinate → 2 H2O + H+ + Porphobilinogen  (cytosol)

3. porphobilinogen:(4-[2-carboxyethyl]-3-[carboxymethyl]pyrrol-2-yl)methyltransferase (hydrolysing), EC 2.5.1.61, 4.3.1.8
   4 Porphobilinogen + H2O → Hydroxymethylbilane + 4 NH3  (cytosol)

4. Hydroxymethylbilane hydro-lyase(cyclizing), EC 4.2.1.75
   Hydroxymethylbilane → UroporphyrinogenIII + H2O  (cytosol)

5. S-Adenosyl-L-methionine:uroporphyrin-III C-methyltransferase, EC 2.1.1.107
   2 S-Adenosyl-L-methionine + UroporphyrinogenIII → 2 S-Adenosyl-homocysteine + H+ + Precorrin 2  (cytosol)

6. S-Adenosyl-L-methionine:uroporphyrin-III C-methyltransferase, EC 1.3.1.76
   Precorrin 2 + NAD → Sirohydrochlorin + NADH + 2 H+  (cytosol)

7. S-Adenosyl-L-methionine:uroporphyrin-III C-methyltransferase, EC 4.99.1.4
   Sirohydrochlorin + Fe2+ → 2 H+ + Siroheme  (cytosol)

8. ATP:cobinamide Cobeta-adenosyltransferase, EC 2.5.1.17
   ATP + H+ + Cobinamide → Triphosphate + Adenosyl cobinamide  (cytosol)

9. Adenosyl cobinamide kinase, EC 2.7.1.156
   Adenosyl cobinamide + ATP → Adenosyl cobinamide phosphate + ADP + H+  (cytosol)

10. Adenosyl cobinamide phosphate guanyltransferase, EC 2.7.7.62
   GTP + Adenosyl cobinamide phosphate → Adenosylcobinamide-GDP + PPi + H+  (cytosol)

11. Adenosylcobalamin 5'-phosphate synthase, EC 2.7.8.26
   alpha-Ribazole + Adenosylcobinamide-GDP → H+ + GMP + Calomide  (cytosol)

12. Nicotinate-nucleotide:dimethylbenzimidazole phospho-D-ribosyltransferase, EC 2.4.2.21
   Nicotinate ribonucleotide + Dimethylbenzimidazole → H+ + Niacin + alpha-Ribazole 5'-phosphate  (cytosol)

13. alpha-ribazole 5-phosphate phosphatase, EC 3.1.3.73
   alpha-Ribazole 5'-phosphate + H2O → alpha-Ribazole + Phosphate  (cytosol)

14. 7(1)-hydroxychlorophyll-a:NADP+ oxidoreductase, EC 1.1.1.294
   7(1)-Hydroxychlorophyll a + NADP → Chlorophyll b + NADPH + H+  (cytosol)

Subsystem: Porphyrin and chlorophyll metabolism